Pathway: Metabolic pathways - Serratia plymuthica S13 (part 7 of 10)
KEGG pathway sry01100
Organism: Serratia plymuthica S13 (Prokaryotes > Bacteria > Enterobacteria > Serratia)
Projected from a reference pathway through KEGG orthologs, so not all of it need apply to this organism.

Further reactions
* Acetoacetyl-CoA <=> (S)-3-Hydroxybutanoyl-CoA. (S)-3-Hydroxybutanoyl-CoA + NADP+ <=> Acetoacetyl-CoA + NADPH + H+ (R01976, EC 1.1.1.157). Catalysed by 3-hydroxybutyryl-CoA dehydrogenase: M621_09185, M621_15740, M621_16920.
* (S)-3-Hydroxybutanoyl-CoA <=> (R)-3-Hydroxybutanoyl-CoA (R03276, EC 5.1.2.3). Catalysed by 3-hydroxyacyl-CoA dehydrogenase / enoyl-CoA hydratase / 3-hydroxybutyryl-CoA epimerase: fadJ; 3-hydroxyacyl-CoA dehydrogenase / enoyl-CoA hydratase / 3-hydroxybutyryl-CoA epimerase / enoyl-CoA isomerase: fadB.
* Crotonoyl-CoA <=> Butanoyl-CoA. Butanoyl-CoA + NAD+ <=> Crotonoyl-CoA + NADH + H+ (R01171, EC 1.3.1.44). Catalysed by enoyl-[acyl-carrier protein] reductase / trans-2-enoyl-CoA reductase (NAD+): M621_09860.
* 3-Oxopropanoate <=> beta-Alanine. L-Alanine + 3-Oxopropanoate <=> Pyruvate + beta-Alanine (R00907, EC 2.6.1.18). Catalysed by beta-alanine--pyruvate transaminase: M621_02520.
* 3-Oxopropanoate <=> beta-Alanine. beta-Alanine + 2-Oxoglutarate <=> 3-Oxopropanoate + L-Glutamate (R00908, EC 2.6.1.19). Catalysed by 4-aminobutyrate aminotransferase: M621_22475.
* Propanoyl-CoA <=> Propanoyl phosphate. Propanoyl-CoA + Orthophosphate <=> Propanoyl phosphate + CoA (R00921, EC 2.3.1.8). Catalysed by phosphate acetyltransferase: M621_17590.
* Propanoyl-CoA <=> 2-Methylacetoacetyl-CoA. Propanoyl-CoA + Acetyl-CoA <=> CoA + 2-Methylacetoacetyl-CoA (R00927, EC 2.3.1.16). Catalysed by acetyl-CoA acyltransferase: fadA, fadI.
* 2,5-Dichloro-4-oxohex-2-enedioate <=> 2,5-Dichloro-carboxymethylenebut-2-en-4-olide. 2,5-Dichloro-carboxymethylenebut-2-en-4-olide + H2O <=> 2,5-Dichloro-4-oxohex-2-enedioate (R06835, EC 3.1.1.45). Catalysed by carboxymethylenebutenolidase: M621_00995.
* Fumarate <=> L-Aspartate. L-Aspartate <=> Fumarate + Ammonia (R00490, EC 4.3.1.1). Catalysed by aspartate ammonia-lyase: aspA (M621_01400).
* L-Glutamate <=> L-Glutamine. L-Glutamine + H2O <=> L-Glutamate + Ammonia (R00256, EC 3.5.1.2, 6.3.5.5). Catalysed by glutaminase: M621_21405; carbamoyl-phosphate synthase large subunit: carB; carbamoyl-phosphate synthase small subunit: M621_03055.
* 2-Oxoglutaramate <=> 2-Oxoglutarate. 2-Oxoglutaramate + H2O <=> 2-Oxoglutarate + Ammonia (R00269, EC 3.5.1.3). Catalysed by omega-amidase: M621_04380, M621_21800.
* L-Glutamate <=> D-Glutamate (R00260, EC 5.1.1.3). Catalysed by glutamate racemase: M621_24835.
* 2-Oxoglutarate <=> L-Glutamate. 2 L-Glutamate + NADP+ <=> L-Glutamine + 2-Oxoglutarate + NADPH + H+ (R00114, EC 1.4.1.13). Catalysed by glutamate synthase (NADPH) large chain: gltB; glutamate synthase (NADPH) small chain: M621_22655.
* L-Glutamate <=> (S)-1-Pyrroline-5-carboxylate. (S)-1-Pyrroline-5-carboxylate + NAD+ + 2 H2O <=> L-Glutamate + NADH + H+ (R00707, EC 1.2.1.88). Catalysed by RHH-type transcriptional regulator, proline utilization regulon repressor / proline dehydrogenase / delta 1-pyrroline-5-carboxylate dehydrogenase: putA.
* 2-Oxoglutarate <=> L-Glutamate. L-Glutamate + NAD+ + H2O <=> 2-Oxoglutarate + Ammonia + NADH + H+ (R00243, EC 1.4.1.3). Catalysed by glutamate dehydrogenase (NAD(P)+): M621_12665.
* Glyoxylate <=> 2-Hydroxy-3-oxopropanoate. 2 Glyoxylate <=> 2-Hydroxy-3-oxopropanoate + CO2 (R00013, EC 4.1.1.47). Catalysed by tartronate-semialdehyde synthase: M621_05500.
* 2-Hydroxy-3-oxopropanoate <=> 2-Dehydro-3-deoxy-D-glucarate. 2-Hydroxy-3-oxopropanoate + Pyruvate <=> 2-Dehydro-3-deoxy-D-glucarate (R03277, EC 4.1.2.20). Catalysed by 2-dehydro-3-deoxyglucarate aldolase: M621_03465.
* Glyoxylate <=> Glycolate. Glycolate + NADP+ <=> Glyoxylate + NADPH + H+ (R00465, EC 1.1.1.79). Catalysed by glyoxylate/hydroxypyruvate/2-ketogluconate reductase: M621_00075; glyoxylate/hydroxypyruvate reductase: M621_09740.
* (4R)-4-Hydroxy-2-oxoglutarate <=> L-erythro-4-Hydroxyglutamate. L-erythro-4-Hydroxyglutamate + 2-Oxoglutarate <=> (4R)-4-Hydroxy-2-oxoglutarate + L-Glutamate (R05052, EC 2.6.1.1). Catalysed by aspartate aminotransferase: M621_08850.
* L-erythro-4-Hydroxyglutamate <=> L-1-Pyrroline-3-hydroxy-5-carboxylate. L-1-Pyrroline-3-hydroxy-5-carboxylate + NAD+ + 2 H2O <=> L-erythro-4-Hydroxyglutamate + NADH + H+ (R04444, EC 1.2.1.88). Catalysed by RHH-type transcriptional regulator, proline utilization regulon repressor / proline dehydrogenase / delta 1-pyrroline-5-carboxylate dehydrogenase: putA.
* L-erythro-4-Hydroxyglutamate <=> L-1-Pyrroline-3-hydroxy-5-carboxylate. L-1-Pyrroline-3-hydroxy-5-carboxylate + NADP+ + 2 H2O <=> L-erythro-4-Hydroxyglutamate + NADPH + H+ (R04445, EC 1.2.1.88). Catalysed by RHH-type transcriptional regulator, proline utilization regulon repressor / proline dehydrogenase / delta 1-pyrroline-5-carboxylate dehydrogenase: putA.
* L-erythro-4-Hydroxyglutamate <=> L-4-Hydroxyglutamate semialdehyde. L-erythro-4-Hydroxyglutamate + NADH + H+ <=> L-4-Hydroxyglutamate semialdehyde + NAD+ + H2O (R05051, EC 1.2.1.88). Catalysed by RHH-type transcriptional regulator, proline utilization regulon repressor / proline dehydrogenase / delta 1-pyrroline-5-carboxylate dehydrogenase: putA.
* Pyridoxine <=> Pyridoxine phosphate. ATP + Pyridoxine <=> ADP + Pyridoxine phosphate (R01909, EC 2.7.1.35). Catalysed by pyridoxine kinase: M621_11205, M621_13270.
* Pyridoxine <=> Pyridoxine phosphate. Pyridoxine + Orthophosphate <=> Pyridoxine phosphate + H2O (R01911, EC 3.1.3.74). Catalysed by sugar-phosphatase / pyridoxal phosphatase: M621_00790.
* Hydroxypyruvate <=> 2-Hydroxy-3-oxopropanoate (R01394, EC 5.3.1.22). Catalysed by hydroxypyruvate isomerase: M621_05505, M621_12235.
* Glycine <=> L-2-Amino-3-oxobutanoic acid. Acetyl-CoA + Glycine <=> CoA + L-2-Amino-3-oxobutanoic acid (R00371, EC 2.3.1.29). Catalysed by glycine C-acetyltransferase: M621_25120.
* Glycine <=> L-Threonine. L-Threonine <=> Glycine + Acetaldehyde (R00751, EC 4.1.2.48). Catalysed by threonine aldolase: M621_08550.
* L-Threonine <=> L-2-Amino-3-oxobutanoic acid. L-Threonine + NAD+ <=> L-2-Amino-3-oxobutanoic acid + NADH + H+ (R01465, EC 1.1.1.103). Catalysed by threonine 3-dehydrogenase: tdh (M621_25115).
* Ammonia <=> Hydroxylamine. Ammonia + NAD+ + H2O <=> Hydroxylamine + NADH + H+ (R00143, EC 1.7.99.1). Catalysed by hydroxylamine reductase: M621_08565.
* Ammonia <=> Carbamoyl phosphate. ATP + Ammonia + HCO3- <=> ADP + Carbamoyl phosphate + H2O (R00150, EC 2.7.2.2). Catalysed by carbamate kinase: M621_05565.
* Carbamoyl phosphate + Oxamate <=> Oxalureate. Carbamoyl phosphate + Oxamate <=> Orthophosphate + Oxalureate (R02937, EC 2.1.3.5). Catalysed by oxamate carbamoyltransferase: M621_04315; oxamate carbamoyltransferase subunit AllF: M621_05545; oxamate carbamoyltransferase subunit AllG: M621_05550; oxamate carbamoyltransferase subunit AllH: M621_05560.
* Pyruvate <=> (S)-Lactate. (S)-Lactate + 2 Ferricytochrome c <=> Pyruvate + 2 Ferrocytochrome c + 2 H+ (R00196, EC 1.1.2.3). Catalysed by L-lactate dehydrogenase (cytochrome): lldD (M621_20575).
* Acetate <=> Acetyl adenylate. ATP + Acetate <=> Diphosphate + Acetyl adenylate (R00316, EC 6.2.1.1). Catalysed by acetyl-CoA synthetase: M621_01335.
* Acetyl adenylate <=> Acetyl-CoA. Acetyl adenylate + CoA <=> AMP + Acetyl-CoA (R00236, EC 6.2.1.1). Catalysed by acetyl-CoA synthetase: M621_01335.
* Acetaldehyde <=> Acetate. Acetaldehyde + NADP+ + H2O <=> Acetate + NADPH + H+ (R00711, EC 1.2.1.-). Catalysed by aldehyde dehydrogenase: M621_12325.
* Methylphosphonate <=> alpha-D-Ribose 1-methylphosphonate 5-triphosphate. ATP + Methylphosphonate <=> alpha-D-Ribose 1-methylphosphonate 5-triphosphate + Adenine (R10185, EC 2.7.8.37). Catalysed by alpha-D-ribose 1-methylphosphonate 5-triphosphate synthase subunit PhnL: M621_02015; alpha-D-ribose 1-methylphosphonate 5-triphosphate synthase subunit PhnI: M621_02030; alpha-D-ribose 1-methylphosphonate 5-triphosphate synthase subunit PhnH: phnH (M621_02035); alpha-D-ribose 1-methylphosphonate 5-triphosphate synthase subunit PhnG: M621_02040.
* alpha-D-Ribose 1-methylphosphonate 5-triphosphate <=> alpha-D-Ribose 1-methylphosphonate 5-phosphate. alpha-D-Ribose 1-methylphosphonate 5-triphosphate + H2O <=> alpha-D-Ribose 1-methylphosphonate 5-phosphate + Diphosphate (R10186, EC 3.6.1.63). Catalysed by alpha-D-ribose 1-methylphosphonate 5-triphosphate diphosphatase: M621_02010.
* alpha-D-Ribose 1-methylphosphonate 5-phosphate <=> alpha-D-Ribose 1,2-cyclic phosphate 5-phosphate. alpha-D-Ribose 1-methylphosphonate 5-phosphate + S-Adenosyl-L-methionine + Reduced acceptor <=> alpha-D-Ribose 1,2-cyclic phosphate 5-phosphate + Methane + L-Methionine + 5'-Deoxyadenosine + Acceptor (R10204, EC 4.7.1.1). Catalysed by alpha-D-ribose 1-methylphosphonate 5-phosphate C-P lyase: M621_02025.
* alpha-D-Ribose 1,2-cyclic phosphate 5-phosphate <=> D-Ribose 1,5-bisphosphate. alpha-D-Ribose 1,2-cyclic phosphate 5-phosphate + H2O <=> D-Ribose 1,5-bisphosphate (R10205, EC 3.1.4.55). Catalysed by phosphoribosyl 1,2-cyclic phosphate phosphodiesterase: phnP (M621_01995).
* D-Ribose 1,5-bisphosphate <=> 5-Phospho-alpha-D-ribose 1-diphosphate. D-Ribose 1,5-bisphosphate + ATP <=> 5-Phospho-alpha-D-ribose 1-diphosphate + ADP (R06836, EC 2.7.4.23). Catalysed by ribose 1,5-bisphosphokinase: M621_02005.
* Acetyl phosphate <=> Acetate. Acetyl phosphate + H2O <=> Acetate + Orthophosphate (R00317, EC 3.6.1.7). Catalysed by acylphosphatase: M621_09035.
* Pyruvate <=> Acetyl-CoA. Acetyl-CoA + Formate <=> CoA + Pyruvate (R00212, EC 2.3.1.54). Catalysed by formate C-acetyltransferase: M621_08690.
* Pyruvate <=> (R)-Lactate. (R)-Lactate + NAD+ <=> Pyruvate + NADH + H+ (R00704, EC 1.1.1.28). Catalysed by D-lactate dehydrogenase (quinone): M621_06960; D-lactate dehydrogenase: M621_13400.
* Pyruvate <=> L-Cysteine. L-Cysteine + H2O <=> Hydrogen sulfide + Pyruvate + Ammonia (R00782, EC 4.4.1.1, 4.4.1.13, 4.4.1.28). Catalysed by cystathionine gamma-lyase: M621_08340; cysteine-S-conjugate beta-lyase: M621_22130; cysteine-S-conjugate beta-lyase: M621_11480, M621_14355, M621_16180; L-cysteine desulfidase: M621_05160.
* L-Cystine <=> Thiocysteine. L-Cystine + H2O <=> Pyruvate + Ammonia + Thiocysteine (R02408, EC 4.4.1.1, 4.4.1.13). Catalysed by cystathionine gamma-lyase: M621_08340; cysteine-S-conjugate beta-lyase: M621_22130; cysteine-S-conjugate beta-lyase: M621_11480, M621_14355, M621_16180.
* L-Cysteate <=> 3-Sulfopyruvate. L-Cysteate + 2-Oxoglutarate <=> 3-Sulfopyruvate + L-Glutamate (R02433, EC 2.6.1.1). Catalysed by aspartate aminotransferase: M621_08850.
* D-Alanine <=> D-Alanyl-D-alanine. ATP + 2 D-Alanine <=> ADP + Orthophosphate + D-Alanyl-D-alanine (R01150, EC 6.3.2.4). Catalysed by D-alanine-D-alanine ligase: ddl (M621_03305), M621_06975.
* Pyruvate <=> Mercaptopyruvate. Mercaptopyruvate + Thioredoxin <=> Hydrogen sulfide + Pyruvate + Thioredoxin disulfide (R03105, EC 2.8.1.2). Catalysed by thiosulfate/3-mercaptopyruvate sulfurtransferase: M621_07340.
* L-Cysteine <=> D-Cysteine (R00903, EC 5.1.1.10). Catalysed by amino-acid racemase: M621_18070.
* D-Cysteine <=> Pyruvate. D-Cysteine + H2O <=> Hydrogen sulfide + Ammonia + Pyruvate (R01874, EC 4.4.1.15). Catalysed by D-cysteine desulfhydrase: M621_15035.
* Pyruvate <=> Acetate. Pyruvate + Ubiquinone + H2O <=> Acetate + Ubiquinol + CO2 (R03145, EC 1.2.5.1). Catalysed by pyruvate dehydrogenase (quinone): M621_08555.
* 3-Sulfinylpyruvate <=> 3-Sulfino-L-alanine. 3-Sulfino-L-alanine + 2-Oxoglutarate <=> 3-Sulfinylpyruvate + L-Glutamate (R02619, EC 2.6.1.1). Catalysed by aspartate aminotransferase: M621_08850.
* L-Cysteine + [Enzyme]-cysteine <=> [Enzyme]-S-sulfanylcysteine. [Enzyme]-cysteine + L-Cysteine <=> [Enzyme]-S-sulfanylcysteine + L-Alanine (R07460, EC 2.8.1.7). Catalysed by cysteine desulfurase: M621_19265.
* Pyruvate <=> (R)-Lactate. (R)-Lactate + Quinone <=> Pyruvate + Hydroquinone (R11591, EC 1.1.5.12). Catalysed by D-lactate dehydrogenase (quinone): M621_06960.
* Mercaptopyruvate <=> L-Cysteine. L-Cysteine + 2-Oxoglutarate <=> Mercaptopyruvate + Glutamate (R00896, EC 2.6.1.1). Catalysed by aspartate aminotransferase: M621_08850.
* Methylglyoxal <=> Hydroxyacetone. Methylglyoxal + NADPH + H+ <=> Hydroxyacetone + NADP+ (R02528, EC 1.1.1.-). Catalysed by NADP-dependent alcohol dehydrogenase: M621_22165.
* Phosphoenolpyruvate <=> Pyruvate. Nucleoside triphosphate + Pyruvate <=> NDP + Phosphoenolpyruvate (R02320, EC 2.7.1.40). Catalysed by pyruvate kinase: M621_11020, M621_14245.
* Oxaloacetate <=> L-Aspartate. L-Aspartate + H2O + Oxygen <=> Oxaloacetate + Ammonia + Hydrogen peroxide (R00357, EC 1.4.3.16). Catalysed by L-aspartate oxidase: M621_19495.
* 2-Oxoglutarate <=> Succinyl-CoA. 2-Oxoglutarate + CoA + NAD+ <=> Succinyl-CoA + CO2 + NADH + H+ (R08549, EC 1.2.1.105). Catalysed by 2-oxoglutarate dehydrogenase E1 component: M621_06375; dihydrolipoyl dehydrogenase: M621_16795, M621_21255, M621_24875; 2-oxoglutarate dehydrogenase E2 component (dihydrolipoamide succinyltransferase): M621_06380.
* D-Glutamate <=> D-Glutamine. D-Glutamine + H2O <=> D-Glutamate + Ammonia (R01579, EC 3.5.1.2). Catalysed by glutaminase: M621_21405.
* L-Glutamine <=> D-Glutamine (R00579, EC 5.1.1.10). Catalysed by amino-acid racemase: M621_18070.
* Long-chain acyl-[acyl-carrier protein] <=> 5'-Methylthioadenosine. Acyl-[acyl-carrier protein] + S-Adenosyl-L-methionine <=> Acyl-carrier protein + 5'-Methylthioadenosine + N-Acyl-L-homoserine lactone (R08940, EC 2.3.1.184). Catalysed by acyl homoserine lactone synthase: M621_00125, M621_00360.
* Succinate semialdehyde <=> 2,4-Dihydroxyhept-2-enedioate. Succinate semialdehyde + Pyruvate <=> 2,4-Dihydroxyhept-2-enedioate (R01647, EC 4.1.2.52). Catalysed by 4-hydroxy-2-oxoheptanedioate aldolase: M621_02635.
* 2-Hydroxy-2,4-pentadienoate <=> 2-Hydroxy-6-oxonona-2,4-diene-1,9-dioate. 2-Hydroxy-2,4-pentadienoate + Succinate <=> 2-Hydroxy-6-oxonona-2,4-diene-1,9-dioate + H2O (R02603, EC 3.7.1.14). Catalysed by 2-hydroxy-6-oxonona-2,4-dienedioate hydrolase: M621_09840.
* 2-Methylprop-2-enoyl-CoA <=> (S)-3-Hydroxyisobutyryl-CoA. 2-Methylprop-2-enoyl-CoA + H2O <=> (S)-3-Hydroxyisobutyryl-CoA (R04224, EC 4.2.1.17). Catalysed by enoyl-CoA hydratase: M621_15730; 3-hydroxyacyl-CoA dehydrogenase / enoyl-CoA hydratase / 3-hydroxybutyryl-CoA epimerase: fadJ; 3-hydroxyacyl-CoA dehydrogenase / enoyl-CoA hydratase / 3-hydroxybutyryl-CoA epimerase / enoyl-CoA isomerase: fadB.
* (S)-Methylmalonate semialdehyde <=> Propanoyl-CoA. (S)-Methylmalonate semialdehyde + CoA + NAD+ <=> Propanoyl-CoA + CO2 + NADH + H+ (R00935, EC 1.2.1.27). Catalysed by malonate-semialdehyde dehydrogenase (acetylating) / methylmalonate-semialdehyde dehydrogenase: M621_02515, M621_24300.
* (S)-Methylmalonate semialdehyde <=> L-3-Aminoisobutanoate. L-Alanine + (S)-Methylmalonate semialdehyde <=> Pyruvate + L-3-Aminoisobutanoate (R04187, EC 2.6.1.18). Catalysed by beta-alanine--pyruvate transaminase: M621_02520.
* (9Z,12Z,15Z)-Octadecatrienoic acid <=> Phosphatidylcholine. Phosphatidylcholine + H2O <=> 1-Acyl-sn-glycero-3-phosphocholine + (9Z,12Z,15Z)-Octadecatrienoic acid (R07859, EC 3.1.1.4). Catalysed by phospholipase A1/A2: M621_00765.
* (9Z,12Z,15Z)-Octadecatrienoic acid <=> Phosphatidylcholine. Phosphatidylcholine + H2O <=> 2-Acyl-sn-glycero-3-phosphocholine + (9Z,12Z,15Z)-Octadecatrienoic acid (R07860, EC 3.1.1.32). Catalysed by phospholipase A1/A2: M621_00765.
* D-Phenylalanine <=> Phenylpyruvate. D-Phenylalanine + H2O + Quinone <=> Phenylpyruvate + Ammonia + Hydroquinone (R01374, EC 1.4.5.1). Catalysed by D-amino-acid dehydrogenase: M621_14125.
* 2-Phenylacetamide <=> Phenylacetic acid. 2-Phenylacetamide + H2O <=> Phenylacetic acid + Ammonia (R02540, EC 3.5.1.4). Catalysed by amidase: M621_16755.
* Phenylacetic acid <=> Phenylacetaldehyde. Phenylacetaldehyde + NAD+ + H2O <=> Phenylacetic acid + NADH + H+ (R02536, EC 1.2.1.39). Catalysed by phenylacetaldehyde dehydrogenase: M621_04610.
* L-Phenylalanine <=> N-Acetyl-L-phenylalanine. Acetyl-CoA + L-Phenylalanine <=> CoA + N-Acetyl-L-phenylalanine (R00693, EC 2.3.1.53). Catalysed by L-phenylalanine/L-methionine N-acetyltransferase: M621_24250.
* L-Phenylalanine <=> 2-Phenylacetamide. L-Phenylalanine + Oxygen <=> 2-Phenylacetamide + CO2 (R00698, EC 1.11.1.21). Catalysed by catalase-peroxidase: M621_16825.
* 4-Hydroxyphenylacetaldehyde <=> 4-Hydroxyphenylacetate. 4-Hydroxyphenylacetaldehyde + NAD+ + H2O <=> 4-Hydroxyphenylacetate + NADH + H+ (R02695, EC 1.2.1.39). Catalysed by phenylacetaldehyde dehydrogenase: M621_04610.
* 4-Hydroxyphenylacetate <=> 3,4-Dihydroxyphenylacetate. 4-Hydroxyphenylacetate + Oxygen + NADH + H+ <=> 3,4-Dihydroxyphenylacetate + NAD+ + H2O (R02698, EC 1.14.14.9). Catalysed by 4-hydroxyphenylacetate 3-monooxygenase: M621_02650; flavin reductase (NADH): hpaC.
* 4-Coumaryl alcohol <=> p-Hydroxyphenyl lignin (R04007, EC 1.11.1.21). Catalysed by catalase-peroxidase: M621_16825.
* Coniferyl alcohol <=> Guaiacyl lignin (R02596, EC 1.11.1.21). Catalysed by catalase-peroxidase: M621_16825.
* Sinapyl alcohol <=> Syringyl lignin (R03919, EC 1.11.1.21). Catalysed by catalase-peroxidase: M621_16825.
* Itaconate <=> Itaconyl-CoA. ATP + Itaconate + CoA <=> ADP + Orthophosphate + Itaconyl-CoA (R02404, EC 6.2.1.5). Catalysed by succinyl-CoA synthetase alpha subunit: M621_06390; succinyl-CoA synthetase beta subunit: sucC.
* Glycerone phosphate <=> Methylglyoxal. Glycerone phosphate <=> Methylglyoxal + Orthophosphate (R01016, EC 4.2.3.3). Catalysed by methylglyoxal synthase: mgsA (M621_09010).
* 2-Deoxy-5-keto-D-gluconic acid 6-phosphate <=> 2-Deoxy-5-keto-D-gluconic acid. 2-Deoxy-5-keto-D-gluconic acid + ATP <=> 2-Deoxy-5-keto-D-gluconic acid 6-phosphate + ADP (R05661, EC 2.7.1.92). Catalysed by 5-dehydro-2-deoxygluconokinase: M621_24285.
* D-Ribulose 5-phosphate <=> D-Ribulose. ATP + D-Ribulose <=> ADP + D-Ribulose 5-phosphate (R01526, EC 2.7.1.16, 2.7.1.47). Catalysed by L-ribulokinase: M621_11370; D-ribulokinase: M621_24485.
* GTP <=> GMP. GTP + H2O <=> GMP + Diphosphate (R00426, EC 3.6.1.9). Catalysed by nucleoside triphosphate diphosphatase: mazG.
* GTP <=> Guanosine 3'-diphosphate 5'-triphosphate. ATP + GTP <=> AMP + Guanosine 3'-diphosphate 5'-triphosphate (R00429, EC 2.7.6.5). Catalysed by GTP pyrophosphokinase: relA (M621_03485); GTP diphosphokinase / guanosine-3',5'-bis(diphosphate) 3'-diphosphatase: M621_25295.
* Guanosine 3'-diphosphate 5'-triphosphate <=> Guanosine 3',5'-bis(diphosphate). Guanosine 3'-diphosphate 5'-triphosphate + H2O <=> Guanosine 3',5'-bis(diphosphate) + Orthophosphate (R03409, EC 3.6.1.11, 3.6.1.40). Catalysed by exopolyphosphatase / guanosine-5'-triphosphate,3'-diphosphate pyrophosphatase: M621_00565, M621_18835.
* Guanosine 3',5'-bis(diphosphate) <=> GDP. Guanosine 3',5'-bis(diphosphate) + H2O <=> GDP + Diphosphate (R00336, EC 3.1.7.2). Catalysed by GTP diphosphokinase / guanosine-3',5'-bis(diphosphate) 3'-diphosphatase: M621_25295.
* GDP <=> GTP. GTP + Pyruvate <=> GDP + Phosphoenolpyruvate (R00430, EC 2.7.1.40). Catalysed by pyruvate kinase: M621_11020, M621_14245.
* GTP <=> 3',5'-Cyclic GMP. GTP <=> 3',5'-Cyclic GMP + Diphosphate (R00434, EC 4.6.1.1). Catalysed by adenylate cyclase, class 1: cyaA (M621_00695).
* 3',5'-Cyclic GMP <=> GMP. 3',5'-Cyclic GMP + H2O <=> GMP (R01234, EC 3.1.4.17). Catalysed by 3',5'-cyclic-nucleotide phosphodiesterase: M621_06305.
* GMP <=> Guanosine. ATP + Guanosine <=> ADP + GMP (R01228, EC 2.7.1.73). Catalysed by inosine kinase: M621_05425.
* Guanine <=> GMP. GMP + Diphosphate <=> Guanine + 5-Phospho-alpha-D-ribose 1-diphosphate (R01229, EC 2.4.2.22, 2.4.2.8). Catalysed by hypoxanthine phosphoribosyltransferase: M621_21215; xanthine phosphoribosyltransferase: M621_04500.
* Xanthine <=> Xanthosine 5'-phosphate. Xanthosine 5'-phosphate + Diphosphate <=> Xanthine + 5-Phospho-alpha-D-ribose 1-diphosphate (R02142, EC 2.4.2.22, 2.4.2.8). Catalysed by hypoxanthine phosphoribosyltransferase: M621_21215; xanthine phosphoribosyltransferase: M621_04500.
* Xanthosine 5'-phosphate <=> Xanthosine. Xanthosine 5'-phosphate + H2O <=> Xanthosine + Orthophosphate (R02719, EC 3.1.3.5). Catalysed by 5'-nucleotidase: M621_06160; 5'/3'-nucleotidase: surE; 5'-nucleotidase / UDP-sugar diphosphatase: ushA.
* Xanthosine <=> Xanthine. Xanthosine + Orthophosphate <=> Xanthine + alpha-D-Ribose 1-phosphate (R02297, EC 2.4.2.1). Catalysed by purine-nucleoside phosphorylase: deoD; purine/pyrimidine-nucleoside phosphorylase: M621_04805.
* dGTP <=> dGMP. dGTP + H2O <=> dGMP + Diphosphate (R01855, EC 3.6.1.-). Catalysed by XTP/dITP diphosphohydrolase: M621_21380.
* dGTP <=> Deoxyguanosine. dGTP + H2O <=> Deoxyguanosine + Triphosphate (R01856, EC 3.1.5.1). Catalysed by dGTPase: dgt (M621_03430).
* Deoxyguanosine <=> dGMP. dGMP + H2O <=> Deoxyguanosine + Orthophosphate (R01968, EC 3.1.3.5, 3.1.3.89). Catalysed by 5'-nucleotidase: M621_06160; 5'/3'-nucleotidase: surE; 5'-deoxynucleotidase: M621_17560; 5'-nucleotidase / UDP-sugar diphosphatase: ushA.
* Deoxyguanosine <=> Guanine. Deoxyguanosine + Orthophosphate <=> Guanine + 2-Deoxy-D-ribose 1-phosphate (R01969, EC 2.4.2.1). Catalysed by purine-nucleoside phosphorylase: deoD.
* GTP <=> dGTP. GTP + Formate <=> dGTP + CO2 + H2O (R11633, EC 1.1.98.6). Catalysed by ribonucleoside-triphosphate reductase (formate): M621_02060.
* Dihydrofolate <=> Folate. Dihydrofolate + NAD+ <=> Folate + NADH + H+ (R02235, EC 1.5.1.3). Catalysed by dihydrofolate reductase: folA.
* Folate <=> Tetrahydrofolate. Tetrahydrofolate + 2 NAD+ <=> Folate + 2 NADH + 2 H+ (R00937, EC 1.5.1.3). Catalysed by dihydrofolate reductase: folA.
* Tetrahydrofolate <=> 10-Formyltetrahydrofolate. 10-Formyltetrahydrofolate + H2O <=> Formate + Tetrahydrofolate (R00944, EC 3.5.1.10). Catalysed by formyltetrahydrofolate deformylase: M621_13935.
* Folinic acid <=> 5,10-Methenyltetrahydrofolate. ATP + Folinic acid + H+ <=> ADP + Orthophosphate + 5,10-Methenyltetrahydrofolate (R02301, EC 6.3.3.2). Catalysed by 5-formyltetrahydrofolate cyclo-ligase: M621_20845.
* Tetrahydrofolate <=> 10-Formyltetrahydrofolate. L-Methionyl-tRNA + 10-Formyltetrahydrofolate <=> Tetrahydrofolate + N-Formylmethionyl-tRNA (R03940, EC 2.1.2.9). Catalysed by methionyl-tRNA formyltransferase: fmt (M621_23565).
* Tetrahydrofolate <=> 5,10-Methenyltetrahydrofolate. 5'-Phosphoribosylglycinamide + 5,10-Methenyltetrahydrofolate + H2O <=> 5'-Phosphoribosyl-N-formylglycinamide + Tetrahydrofolate (R04326, EC 2.1.2.2). Catalysed by phosphoribosylglycinamide formyltransferase 1: purN.
* Folate <=> Tetrahydrofolate. Tetrahydrofolate + 2 NADP+ <=> Folate + 2 NADPH + 2 H+ (R00940, EC 1.5.1.3). Catalysed by dihydrofolate reductase: folA.
* Dihydrofolate <=> Folate. Dihydrofolate + NADP+ <=> Folate + NADPH + H+ (R02236, EC 1.5.1.3). Catalysed by dihydrofolate reductase: folA.
* Thiosulfate <=> Sulfite. Thiosulfate + Cyanide ion <=> Sulfite + Thiocyanate (R01931, EC 2.8.1.1). Catalysed by thiosulfate/3-mercaptopyruvate sulfurtransferase: M621_07340; thiosulfate sulfurtransferase: M621_24155.
* P1,P4-Bis(5'-adenosyl)tetraphosphate <=> ADP. P1,P4-Bis(5'-adenosyl)tetraphosphate + H2O <=> 2 ADP (R00125, EC 3.6.1.41). Catalysed by bis(5'-nucleosyl)-tetraphosphatase (symmetrical): apaH (M621_03100).
* AMP <=> Adenine. AMP + H2O <=> Adenine + D-Ribose 5-phosphate (R00182, EC 3.2.2.4). Catalysed by AMP nucleosidase: M621_16080; pyrimidine/purine-5'-nucleotide nucleosidase: M621_20230.
* Adenosine <=> Adenine. Adenosine + Orthophosphate <=> Adenine + alpha-D-Ribose 1-phosphate (R01561, EC 2.4.2.1). Catalysed by purine-nucleoside phosphorylase: deoD; purine-nucleoside/S-methyl-5'-thioadenosine phosphorylase / adenosine deaminase: M621_04080; purine/pyrimidine-nucleoside phosphorylase: M621_04805.
* AMP <=> Adenine. AMP + Diphosphate <=> Adenine + 5-Phospho-alpha-D-ribose 1-diphosphate (R00190, EC 2.4.2.7). Catalysed by adenine phosphoribosyltransferase: M621_05390.
* ATP <=> AMP. ATP + H2O <=> AMP + Diphosphate (R00087, EC 3.6.1.9). Catalysed by nucleoside triphosphate diphosphatase: mazG.
* ATP <=> 3',5'-Cyclic AMP. ATP <=> 3',5'-Cyclic AMP + Diphosphate (R00089, EC 4.6.1.1). Catalysed by adenylate cyclase, class 1: cyaA.
* 3',5'-Cyclic AMP <=> AMP. 3',5'-Cyclic AMP + H2O <=> AMP (R00191, EC 3.1.4.17, 3.1.4.53). Catalysed by 3',5'-cyclic-nucleotide phosphodiesterase: M621_06305; 3',5'-cyclic-AMP phosphodiesterase: M621_22250.
* dATP <=> dADP. dATP + Pyruvate <=> dADP + Phosphoenolpyruvate (R01138, EC 2.7.1.40). Catalysed by pyruvate kinase: M621_11020, M621_14245.
* dADP <=> dAMP. ATP + dAMP <=> ADP + dADP (R01547, EC 2.7.4.3). Catalysed by adenylate kinase: adk.
* dAMP <=> Deoxyadenosine. dAMP + H2O <=> Deoxyadenosine + Orthophosphate (R02088, EC 3.1.3.5, 3.1.3.89). Catalysed by 5'-nucleotidase: M621_06160; 5'/3'-nucleotidase: surE; 5'-deoxynucleotidase: M621_17560; 5'-nucleotidase / UDP-sugar diphosphatase: ushA.
* Deoxyadenosine <=> Deoxyinosine. Deoxyadenosine + H2O <=> Deoxyinosine + Ammonia (R02556, EC 3.5.4.4). Catalysed by adenosine deaminase: M621_11425.
* Deoxyadenosine <=> Adenine. Deoxyadenosine + Orthophosphate <=> Adenine + 2-Deoxy-D-ribose 1-phosphate (R02557, EC 2.4.2.1). Catalysed by purine-nucleoside phosphorylase: deoD.
* ATP <=> dATP. ATP + Formate <=> dATP + CO2 + H2O (R11634, EC 1.1.98.6). Catalysed by ribonucleoside-triphosphate reductase (formate): M621_02060.
* Dimethyl sulfone <=> Methanesulfonic acid. Dimethyl sulfone + 2 Reduced FMN + 2 Oxygen <=> Methanesulfonic acid + Formaldehyde + 2 FMN + 2 H2O (R10203, EC 1.14.14.35). Catalysed by dimethylsulfone monooxygenase: M621_02360.
* Methanesulfonic acid <=> Sulfite. Methanesulfonic acid + Reduced FMN + Oxygen <=> FMN + Sulfite + H2O + Formaldehyde (R10206, EC 1.14.14.34, 1.14.14.5). Catalysed by FMN reductase: M621_08905; alkanesulfonate monooxygenase: M621_08895, M621_16515.
* L-Methionine <=> Methanethiol. L-Methionine + H2O <=> Methanethiol + Ammonia + 2-Oxobutanoate (R00654, EC 4.4.1.11). Catalysed by methionine-gamma-lyase: M621_03515.
* L-Methionine <=> L-Methionine S-oxide. L-Methionine + Thioredoxin disulfide + H2O <=> L-Methionine S-oxide + Thioredoxin (R02025, EC 1.8.4.14). Catalysed by L-methionine (R)-S-oxide reductase: M621_10640.
* Cob(I)yrinate a,c diamide <=> Adenosyl cobyrinate a,c diamide. Cob(I)yrinate a,c diamide + ATP <=> Adenosyl cobyrinate a,c diamide + Triphosphate (R05220, EC 2.5.1.17). Catalysed by cob(I)alamin adenosyltransferase: M621_13695.
* 1-(5'-Phosphoribosyl)-5-amino-4-imidazolecarboxamide <=> 5-Amino-4-imidazolecarboxyamide. 1-(5'-Phosphoribosyl)-5-amino-4-imidazolecarboxamide + Diphosphate <=> 5-Amino-4-imidazolecarboxyamide + 5-Phospho-alpha-D-ribose 1-diphosphate (R04378, EC 2.4.2.7). Catalysed by adenine phosphoribosyltransferase: M621_05390.
* IMP <=> Inosine. ATP + Inosine <=> ADP + IMP (R01131, EC 2.7.1.73). Catalysed by inosine kinase: M621_05425.
* Inosine <=> Hypoxanthine. Inosine + H2O <=> Hypoxanthine + D-Ribose (R01770, EC 3.2.2.2). Catalysed by inosine/uridine nucleosidase: rihB (M621_22915).
* Hypoxanthine <=> Deoxyinosine. Deoxyinosine + Orthophosphate <=> Hypoxanthine + 2-Deoxy-D-ribose 1-phosphate (R02748, EC 2.4.2.1). Catalysed by purine-nucleoside phosphorylase: deoD.
* IMP <=> Hypoxanthine. IMP + Diphosphate <=> Hypoxanthine + 5-Phospho-alpha-D-ribose 1-diphosphate (R01132, EC 2.4.2.8). Catalysed by hypoxanthine phosphoribosyltransferase: M621_21215.
* IMP <=> GMP. IMP + Ammonia + NADP+ <=> GMP + NADPH + H+ (R01134, EC 1.7.1.7). Catalysed by GMP reductase: M621_03365.
* Dimethylallyl diphosphate <=> tRNA containing 6-isopentenyladenosine. Dimethylallyl diphosphate + tRNA adenine <=> Diphosphate + tRNA containing 6-isopentenyladenosine (R01122, EC 2.5.1.75). Catalysed by tRNA dimethylallyltransferase: miaA (M621_01550).
* 3-Methyl-2-oxobutanoic acid <=> L-Valine. L-Valine + Pyruvate <=> 3-Methyl-2-oxobutanoic acid + L-Alanine (R01215, EC 2.6.1.66). Catalysed by valine--pyruvate aminotransferase: avtA (M621_00065); alanine-synthesizing transaminase: M621_17555.
* 2-Oxobutanoate <=> Propanoyl-CoA. 2-Oxobutanoate + CoA <=> Propanoyl-CoA + Formate (R06987, EC 2.3.1.54). Catalysed by formate C-acetyltransferase: M621_08690.
* alpha-D-Glucose <=> D-Fructose (R00878, EC 5.3.1.5). Catalysed by xylose isomerase: M621_00290.
